One subsystem of KBase model GCF_000024725.1, a genome-scale metabolic model of Nitrosococcus halophilus Nc 4: 18 reactions and 11 genes.
The model file names no subsystems; reactions are grouped by the subsystem or pathway that their identifiers have in BiGG, VMH, KEGG or MetaCyc, so a group may be only a fragment of its pathway.

1. phosphoenolpyruvate:D-arabinose-5-phosphate C-(1-carboxyvinyl)transferase (phosphate-hydrolysing, 2-carboxy-2-oxoethyl-forming), EC 2.5.1.55, 4.1.2.16
   H2O + Phosphoenolpyruvate + D-Arabinose5-phosphate -> Phosphate + 3-Deoxy-D-manno-octulosonate8-phosphate  (cytosol)
   Genes: NHAL_RS12990
   KEGG R03254

2. 3-Deoxy-D-manno-octulosonate-8-phosphate 8-phosphohydrolase, EC 3.1.3.45
   H2O + 3-Deoxy-D-manno-octulosonate8-phosphate -> Phosphate + KDO  (cytosol)
   Genes: NHAL_RS01655
   KEGG R03350

3. CTP:3-deoxy-D-manno-octulosonate cytidylyltransferase, EC 2.7.7.38
   CTP + KDO -> PPi + H+ + CMP-KDO  (cytosol)
   Genes: NHAL_RS16570
   KEGG R03351

4. CMP-3-deoxy-D-manno-oct-2-ulosonate:lipid IVA 3-deoxy-D-manno-oct-2-ulosonate transferase, EC 2.4.99.12
   CMP-KDO + Lipid IV(A) -> CMP + H+ + KDO-lipid IV(A)  (cytosol)
   KEGG R04658

5. CMP-3-deoxy-D-manno-oct-2-ulosonate:(KDO)-lipid IVA 3-deoxy-D-manno-oct-2-ulosonate transferase, EC 2.4.99.13
   CMP-KDO + KDO-lipid IV(A) -> CMP + H+ + kdo2-lipid iva  (cytosol)
   KEGG R06285

6. Endotoxin Synthesis (lauroyl transferase), EC 2.3.1.-, 2.3.1.241
   kdo2-lipid iva + Dodecanoyl-ACP -> Lauroyl-KDO2-lipid IV(A) + ACP  (cytosol)
   KEGG R05146

7. Endotoxin Synthesis (myristoyl transferase), EC 2.3.1.-
   Lauroyl-KDO2-lipid IV(A) + Myristoyl-ACP -> kdo2-lipid a + ACP  (cytosol)
   KEGG R05075

8. (R)-3-Hydroxytetradecanoly-[acyl-carrier-protein]:UDP-N-acetyl-glucosamine 3-O-(3-hydroxytetradecanoyl)transferase, EC 2.3.1.129
   UDP-N-acetylglucosamine + H+ + HMA -> UDP-3-O-(beta-hydroxymyristoyl)-N-acetylglucosamine + ACP  (cytosol)
   Genes: NHAL_RS12010 and NHAL_RS06060
   KEGG R04567

9. UDP-3-O-[(3R)-3-hydroxymyristoyl]-N-acetylglucosamine amidohydrolase, EC 3.5.1.108
   H2O + UDP-3-O-(beta-hydroxymyristoyl)-N-acetylglucosamine <-> Acetate + UDP-3-O-(beta-hydroxymyristoyl)-D-glucosamine  (cytosol)
   Genes: NHAL_RS02425
   KEGG R04587

10. (3R)-3-hydroxymyristoyl-[acyl-carrier protein]:UDP-3-O-[(3R)-3-hydroxymyristoyl]-alpha-D-glucosamine N-acetyltransferase, EC 2.3.1.191
   UDP-3-O-(beta-hydroxymyristoyl)-D-glucosamine + HMA -> UDP-2,3-bis(3-hydroxytetradecanoyl)glucosamine + ACP  (cytosol)
   Genes: NHAL_RS17065
   KEGG R04550

11. UDP-2,3-bis(3-hydroxytetradecanoyl)glucosamine:2,3-bis-(3-hydroxytetradecanoyl)-alpha-D-glucosaminyl-1-phosphate 2,3-bis(3-hydroxytetradecanoyl)-glucosaminyltransferase, EC 2.4.1.182
   UDP-2,3-bis(3-hydroxytetradecanoyl)glucosamine + Lipid X <-> UDP + Lipid A disaccharide  (cytosol)
   Genes: NHAL_RS06055
   KEGG R04606

12. ATP:2,3,2',3'-tetrakis(3-hydroxytetradecanoyl)-D-glucosaminyl-beta-D-1,6-glucosaminyl-alpha-phosphate 4-O'-phosphotransferase, EC 2.7.1.130
   ATP + Lipid A disaccharide <-> ADP + H+ + Lipid IV(A)  (cytosol)
   Genes: NHAL_RS02580
   KEGG R04657

13. UDP-2,3-bis[(3R)-3-hydroxymyristoyl]-alpha-D-glucosamine 2,3-bis[(3R)-3-hydroxymyristoyl]-beta-D-glucosaminyl 1-phosphate phosphohydrolase, EC 3.6.1.54
   H2O + UDP-2,3-bis(3-hydroxytetradecanoyl)glucosamine -> 2 H+ + UMP + Lipid X  (cytosol)
   Genes: NHAL_RS04585
   KEGG R04549

14. D-glycero-beta-D-manno-heptose-7-phosphate aldose-ketose-isomerase, EC 5.3.1.28
   Sedoheptulose7-phosphate -> D-Glycero-D-manno-heptose7-phosphate  (cytosol)
   KEGG R09768

15. ATP:D-glycero-beta-D-manno-heptose 7-phosphate 1-phosphotransferase, EC 2.7.1.167
   ATP + D-Glycero-D-manno-heptose7-phosphate -> ADP + H+ + D-Glycero-D-manno-heptose1-7-bisphosphate  (cytosol)
   KEGG R05646

16. D-glycero-beta-D-manno-heptose 1,7-bisphosphate 7-phosphohydrolase, EC 3.1.3.82
   H2O + D-Glycero-D-manno-heptose1-7-bisphosphate -> Phosphate + D-Glycero-D-manno-heptose1-phosphate  (cytosol)
   KEGG R05647

17. ATP:D-glycero-beta-D-manno-heptose 1-phosphate adenylyltransferase, EC 2.7.7.70
   ATP + D-Glycero-D-manno-heptose1-phosphate -> PPi + ADP-D-glycero-D-manno-heptose  (cytosol)
   KEGG R05644

18. ADP-D-glycero-D-manno-heptose 6-epimerase, EC 5.1.3.20
   ADP-D-glycero-D-manno-heptose <-> ADP-L-glycero-D-manno-heptose  (cytosol)
   Genes: NHAL_RS16995
   KEGG R05176

Genes: NHAL_RS02580, NHAL_RS12990, NHAL_RS01655, NHAL_RS06055, NHAL_RS17065, NHAL_RS02425, NHAL_RS16570, NHAL_RS12010, NHAL_RS06060, NHAL_RS04585, NHAL_RS16995

Subsystem: Lipopolysaccharide biosynthesis